A KEGG organism pathway
Organism: Brucella melitensis M28 (Prokaryotes > Bacteria > Alphaproteobacteria > Brucella)
The steps and any description are KEGG's general ones. This genome's genes are matched to them by orthology.
Only part of this genome's gene assignments is listed here.

[Reaction sequence 1 (genes listed for only part of it)]
1. D-Ribulose 5-phosphate <=> D-Arabinose 5-phosphate. Reaction R01530.
2. D-Arabinose 5-phosphate => 3-Deoxy-D-manno-octulosonate 8-phosphate. 3-Deoxy-D-manno-octulosonate 8-phosphate + Orthophosphate <=> Phosphoenolpyruvate + D-Arabinose 5-phosphate + H2O (R03254, EC 2.5.1.55). Catalysed by 2-dehydro-3-deoxyphosphooctonate aldolase (KDO 8-P synthase): kdsA (BM28_A1141).
3. 3-Deoxy-D-manno-octulosonate 8-phosphate => 3-Deoxy-D-manno-octulosonate. Reaction R03350.
4. 3-Deoxy-D-manno-octulosonate => CMP-3-deoxy-D-manno-octulosonate. CTP + 3-Deoxy-D-manno-octulosonate <=> Diphosphate + CMP-3-deoxy-D-manno-octulosonate (R03351, EC 2.7.7.38). Catalysed by 3-deoxy-manno-octulosonate cytidylyltransferase (CMP-KDO synthetase): kdsB (BM28_A0039).

[Further reactions]
  dTDP-4-oxo-6-deoxy-D-glucose <=> dTDP-4-dehydro-beta-L-rhamnose (R06514, EC 5.1.3.13). Catalysed by dTDP-4-dehydrorhamnose 3,5-epimerase: BM28_B0412.
  GDP-4-amino-4,6-dideoxy-alpha-D-mannose => GDP-N-formyl-alpha-D-perosamine. 10-Formyltetrahydrofolate + GDP-4-amino-4,6-dideoxy-alpha-D-mannose <=> Tetrahydrofolate + GDP-N-formyl-alpha-D-perosamine (R12790, EC 2.1.2.14). Catalysed by GDP-perosamine N-formyltransferase: BM28_A0534.
  D-Glucose 1-phosphate <=> UDP-glucose. UTP + D-Glucose 1-phosphate <=> Diphosphate + UDP-glucose (R00289, EC 2.7.7.9). Catalysed by UTP--glucose-1-phosphate uridylyltransferase: galU (BM28_B0073).

This pathway is O-Antigen nucleotide sugar biosynthesis - Brucella melitensis M28.
KEGG pathway bmz00541
Class: Metabolism > Glycan biosynthesis and metabolism

[Modules complete in this genome]
  GDP-D-Rha4NFormyl biosynthesis, GDP-Man => GDP-D-Rha4N => GDP-D-Rha4NFormyl (M01034)
